AGORA2 Helicobacter pylori NQ352: Thiamine metabolism
Organism: Helicobacter pylori NQ352
6 reactions and 11 genes.
Reactions are grouped by the subsystem they have in other AGORA2 strains.

reaction | equation | compartment | EC | gene rule | PMID
hydroxyethylthiazole kinase | 4-Methyl-5-(2-hydroxyethyl)-thiazole + ATP -> 4-Methyl-5-(2-phosphoethyl)-thiazole + ADP + H+ | cytoplasm | 2.7.1.50 | WP_025447437.1 or HPNQ352_RS06445 | -
thiamine-phosphate diphosphorylase | 2-Methyl-4-amino-5-hydroxymethylpyrimidine diphosphate + 4-Methyl-5-(2-phosphoethyl)-thiazole + H+ -> Diphosphate + Thiamin monophosphate | cytoplasm | 2.5.1.3 | HPNQ352_RS06435 | -
hydroxymethylpyrimidine kinase (ATP) | 4-Amino-5-hydroxymethyl-2-methylpyrimidine + ATP -> 4-Amino-2-methyl-5-phosphomethylpyrimidine + ADP + H+ | cytoplasm | 2.7.1.49 | HPNQ352_RS06440 | -
phosphomethylpyrimidine kinase | 4-Amino-2-methyl-5-phosphomethylpyrimidine + ATP -> 2-Methyl-4-amino-5-hydroxymethylpyrimidine diphosphate + ADP | cytoplasm | 2.7.4.7 | HPNQ352_RS06440 | -
thiazole phosphate synthesis | ATP + L-cysteine + 1-deoxy-D-xylulose 5-phosphate + L-tyrosine -> 4-Hydroxy-benzyl alcohol + 4-Methyl-5-(2-phosphoethyl)-thiazole + L-alanine + AMP + CO2 + H2O + H+ + Diphosphate | cytoplasm | - | unknown genes and (WP_001201070.1 or HPNQ352_RS04170 or HPNQ352_RS03050 or HPNQ352_RS04175) and (HPNQ352_RS06270 or HPNQ352_RS06275) and unknown genes | -
Thiamin Pyrophosphokinase (Ec 2.7.6.2) | ATP + Thiamin -> AMP + H+ + Thiamine diphosphate | cytoplasm | 2.7.6.2 | HPNQ352_RS00320 | -